Drug metabolism - cytochrome P450 in Lactiplantibacillus plantarum
Subsystem of Lactobacillus plantarum strain FBR5 (Tjmoutinho/Lactobacillus), a genome-scale metabolic model of Lactiplantibacillus plantarum. It holds 3 reactions and 5 genes.
The model file names no subsystems; reactions are grouped by the subsystem or pathway that their identifiers have in BiGG, VMH, KEGG or MetaCyc, so a group may be only a fragment of its pathway.

- NAD + 4-Hydroxy-5-phenyltetrahydro-1,3-oxazin-2-one ⇌ NADH + H+ + 5-Phenyl-1,3-oxazinane-2,4-dione in the cytosol. 4-hydroxy-5-phenyltetrahydro-1,3-oxazin-2-one:NAD+ oxidoreductase (EC 1.1.1.1), encoded by 1590_._196_._peg_._1295 or 1590_._196_._peg_._1865 or 1590_._196_._peg_._2436 or 1590_._196_._peg_._2889 or 1590_._196_._peg_._458.
- NADH + H+ + Aldophosphamide ⇌ NAD + Alcophosphamide in the cytosol. alcophosphamide:NAD+ oxidoreductase (EC 1.1.1.1), encoded by 1590_._196_._peg_._1295 or 1590_._196_._peg_._1865 or 1590_._196_._peg_._2436 or 1590_._196_._peg_._2889 or 1590_._196_._peg_._458.
- NAD + 2-Phenyl-1,3-propanediol monocarbamate ⇌ NADH + H+ + 3-Carbamoyl-2-phenylpropionaldehyde in the cytosol. 2-phenyl-1,3-propanediol monocarbamate:NAD+ oxidoreductase (EC 1.1.1.1), encoded by 1590_._196_._peg_._1295 or 1590_._196_._peg_._1865 or 1590_._196_._peg_._2436 or 1590_._196_._peg_._2889 or 1590_._196_._peg_._458.

Genes: 1590_._196_._peg_._1295, 1590_._196_._peg_._1865, 1590_._196_._peg_._2436, 1590_._196_._peg_._2889, 1590_._196_._peg_._458